Fatty acid metabolism - Acidovorax ebreus
KEGG pathway dia01212
Organism: Acidovorax ebreus (Prokaryotes > Bacteria > Betaproteobacteria > Diaphorobacter)
Projected from a reference pathway through KEGG orthologs, so not all of it need apply to this organism.
Class: Pathway map

[Fatty acid biosynthesis, elongation (module M00083, complete in this genome)]
(1) Acetyl-[acyl-carrier protein] + Malonyl-[acyl-carrier protein] => Acetoacetyl-[acp]. Acetyl-[acyl-carrier protein] + Malonyl-[acyl-carrier protein] <=> Acetoacetyl-[acp] + CO2 + Acyl-carrier protein (R04355, EC 2.3.1.179, 2.3.1.41). Catalysed by 3-oxoacyl-[acyl-carrier-protein] synthase I: Dtpsy_0542; 3-oxoacyl-[acyl-carrier-protein] synthase II: Dtpsy_2629.
(2) Acetoacetyl-[acp] => (3R)-3-Hydroxybutanoyl-[acyl-carrier protein]. (3R)-3-Hydroxybutanoyl-[acyl-carrier protein] + NADP+ <=> Acetoacetyl-[acp] + NADPH + H+ (R04533, EC 1.1.1.100). Catalysed by 3-oxoacyl-[acyl-carrier protein] reductase: Dtpsy_2631, Dtpsy_2744, Dtpsy_3330.
(3) (3R)-3-Hydroxybutanoyl-[acyl-carrier protein] => But-2-enoyl-[acyl-carrier protein]. (3R)-3-Hydroxybutanoyl-[acyl-carrier protein] <=> But-2-enoyl-[acyl-carrier protein] + H2O (R04428, EC 4.2.1.59). Catalysed by 3-hydroxyacyl-[acyl-carrier protein] dehydratase / trans-2-decenoyl-[acyl-carrier protein] isomerase: Dtpsy_0541; 3-hydroxyacyl-[acyl-carrier-protein] dehydratase: Dtpsy_1234.
(4) But-2-enoyl-[acyl-carrier protein] => Butyryl-[acp]. Butyryl-[acp] + NAD+ <=> But-2-enoyl-[acyl-carrier protein] + NADH + H+ (R04429, EC 1.3.1.9). Catalysed by enoyl-[acyl-carrier protein] reductase I: Dtpsy_1919. Alternatively: Butyryl-[acp] + NADP+ <=> But-2-enoyl-[acyl-carrier protein] + NADPH + H+ (R04430, EC 1.3.1.10). Catalysed by enoyl-[acyl-carrier protein] reductase I: Dtpsy_1919.
(5) Butyryl-[acp] + Malonyl-[acyl-carrier protein] => 3-Oxohexanoyl-[acp]. Butyryl-[acp] + Malonyl-[acyl-carrier protein] <=> 3-Oxohexanoyl-[acp] + CO2 + Acyl-carrier protein (R04952, EC 2.3.1.179, 2.3.1.41). Catalysed by 3-oxoacyl-[acyl-carrier-protein] synthase I: Dtpsy_0542; 3-oxoacyl-[acyl-carrier-protein] synthase II: Dtpsy_2629.
(6) 3-Oxohexanoyl-[acp] => (3R)-3-Hydroxyhexanoyl-[acyl-carrier protein]. (3R)-3-Hydroxyhexanoyl-[acyl-carrier protein] + NADP+ <=> 3-Oxohexanoyl-[acp] + NADPH + H+ (R04953, EC 1.1.1.100). Catalysed by 3-oxoacyl-[acyl-carrier protein] reductase: Dtpsy_2631, Dtpsy_2744, Dtpsy_3330.
(7) (3R)-3-Hydroxyhexanoyl-[acyl-carrier protein] => trans-Hex-2-enoyl-[acp]. (3R)-3-Hydroxyhexanoyl-[acyl-carrier protein] <=> trans-Hex-2-enoyl-[acp] + H2O (R04954, EC 4.2.1.59). Catalysed by 3-hydroxyacyl-[acyl-carrier protein] dehydratase / trans-2-decenoyl-[acyl-carrier protein] isomerase: Dtpsy_0541; 3-hydroxyacyl-[acyl-carrier-protein] dehydratase: Dtpsy_1234.
(8) trans-Hex-2-enoyl-[acp] => Hexanoyl-[acp]. Hexanoyl-[acp] + NAD+ <=> trans-Hex-2-enoyl-[acp] + NADH + H+ (R04955, EC 1.3.1.9). Catalysed by enoyl-[acyl-carrier protein] reductase I: Dtpsy_1919. Alternatively: Hexanoyl-[acp] + NADP+ <=> trans-Hex-2-enoyl-[acp] + NADPH + H+ (R04956, EC 1.3.1.10). Catalysed by enoyl-[acyl-carrier protein] reductase I: Dtpsy_1919.
(9) Hexanoyl-[acp] + Malonyl-[acyl-carrier protein] => 3-Oxooctanoyl-[acp]. Hexanoyl-[acp] + Malonyl-[acyl-carrier protein] <=> 3-Oxooctanoyl-[acp] + CO2 + Acyl-carrier protein (R04957, EC 2.3.1.179, 2.3.1.41). Catalysed by 3-oxoacyl-[acyl-carrier-protein] synthase I: Dtpsy_0542; 3-oxoacyl-[acyl-carrier-protein] synthase II: Dtpsy_2629.
(10) 3-Oxooctanoyl-[acp] => (3R)-3-Hydroxyoctanoyl-[acyl-carrier protein]. (3R)-3-Hydroxyoctanoyl-[acyl-carrier protein] + NADP+ <=> 3-Oxooctanoyl-[acp] + NADPH + H+ (R04536, EC 1.1.1.100). Catalysed by 3-oxoacyl-[acyl-carrier protein] reductase: Dtpsy_2631, Dtpsy_2744, Dtpsy_3330.
(11) (3R)-3-Hydroxyoctanoyl-[acyl-carrier protein] => trans-Oct-2-enoyl-[acp]. (3R)-3-Hydroxyoctanoyl-[acyl-carrier protein] <=> trans-Oct-2-enoyl-[acp] + H2O (R04537, EC 4.2.1.59). Catalysed by 3-hydroxyacyl-[acyl-carrier protein] dehydratase / trans-2-decenoyl-[acyl-carrier protein] isomerase: Dtpsy_0541; 3-hydroxyacyl-[acyl-carrier-protein] dehydratase: Dtpsy_1234.
(12) trans-Oct-2-enoyl-[acp] => Octanoyl-[acp]. Octanoyl-[acp] + NAD+ <=> trans-Oct-2-enoyl-[acp] + NADH + H+ (R04958, EC 1.3.1.9). Catalysed by enoyl-[acyl-carrier protein] reductase I: Dtpsy_1919. Alternatively: Octanoyl-[acp] + NADP+ <=> trans-Oct-2-enoyl-[acp] + NADPH + H+ (R04959, EC 1.3.1.10). Catalysed by enoyl-[acyl-carrier protein] reductase I: Dtpsy_1919.
(13) Octanoyl-[acp] + Malonyl-[acyl-carrier protein] => 3-Oxodecanoyl-[acp]. Octanoyl-[acp] + Malonyl-[acyl-carrier protein] <=> 3-Oxodecanoyl-[acp] + CO2 + Acyl-carrier protein (R04960, EC 2.3.1.179, 2.3.1.41). Catalysed by 3-oxoacyl-[acyl-carrier-protein] synthase I: Dtpsy_0542; 3-oxoacyl-[acyl-carrier-protein] synthase II: Dtpsy_2629.
(14) 3-Oxodecanoyl-[acp] => (3R)-3-Hydroxydecanoyl-[acyl-carrier protein]. (3R)-3-Hydroxydecanoyl-[acyl-carrier protein] + NADP+ <=> 3-Oxodecanoyl-[acp] + NADPH (R04534, EC 1.1.1.100). Catalysed by 3-oxoacyl-[acyl-carrier protein] reductase: Dtpsy_2631, Dtpsy_2744, Dtpsy_3330.
(15) (3R)-3-Hydroxydecanoyl-[acyl-carrier protein] => trans-Dec-2-enoyl-[acp]. (3R)-3-Hydroxydecanoyl-[acyl-carrier protein] <=> trans-Dec-2-enoyl-[acp] + H2O (R04535, EC 4.2.1.59). Catalysed by 3-hydroxyacyl-[acyl-carrier protein] dehydratase / trans-2-decenoyl-[acyl-carrier protein] isomerase: Dtpsy_0541; 3-hydroxyacyl-[acyl-carrier-protein] dehydratase: Dtpsy_1234.
(16) trans-Dec-2-enoyl-[acp] => Decanoyl-[acp]. Decanoyl-[acp] + NAD+ <=> trans-Dec-2-enoyl-[acp] + NADH + H+ (R04961, EC 1.3.1.9). Catalysed by enoyl-[acyl-carrier protein] reductase I: Dtpsy_1919. Alternatively: Decanoyl-[acp] + NADP+ <=> trans-Dec-2-enoyl-[acp] + NADPH + H+ (R04962, EC 1.3.1.10). Catalysed by enoyl-[acyl-carrier protein] reductase I: Dtpsy_1919.
(17) Decanoyl-[acp] + Malonyl-[acyl-carrier protein] => 3-Oxododecanoyl-[acp]. Decanoyl-[acp] + Malonyl-[acyl-carrier protein] <=> 3-Oxododecanoyl-[acp] + CO2 + Acyl-carrier protein (R04963, EC 2.3.1.179, 2.3.1.41). Catalysed by 3-oxoacyl-[acyl-carrier-protein] synthase I: Dtpsy_0542; 3-oxoacyl-[acyl-carrier-protein] synthase II: Dtpsy_2629.
(18) 3-Oxododecanoyl-[acp] => (3R)-3-Hydroxydodecanoyl-[acyl-carrier protein]. (3R)-3-Hydroxydodecanoyl-[acyl-carrier protein] + NADP+ <=> 3-Oxododecanoyl-[acp] + NADPH + H+ (R04964, EC 1.1.1.100). Catalysed by 3-oxoacyl-[acyl-carrier protein] reductase: Dtpsy_2631, Dtpsy_2744, Dtpsy_3330.
(19) (3R)-3-Hydroxydodecanoyl-[acyl-carrier protein] => trans-Dodec-2-enoyl-[acp]. (3R)-3-Hydroxydodecanoyl-[acyl-carrier protein] <=> trans-Dodec-2-enoyl-[acp] + H2O (R04965, EC 4.2.1.59). Catalysed by 3-hydroxyacyl-[acyl-carrier protein] dehydratase / trans-2-decenoyl-[acyl-carrier protein] isomerase: Dtpsy_0541; 3-hydroxyacyl-[acyl-carrier-protein] dehydratase: Dtpsy_1234.
(20) trans-Dodec-2-enoyl-[acp] => Dodecanoyl-[acyl-carrier protein]. Dodecanoyl-[acyl-carrier protein] + NAD+ <=> trans-Dodec-2-enoyl-[acp] + NADH + H+ (R04724, EC 1.3.1.9). Catalysed by enoyl-[acyl-carrier protein] reductase I: Dtpsy_1919. Alternatively: Dodecanoyl-[acyl-carrier protein] + NADP+ <=> trans-Dodec-2-enoyl-[acp] + NADPH + H+ (R04725, EC 1.3.1.10). Catalysed by enoyl-[acyl-carrier protein] reductase I: Dtpsy_1919.
(21) Dodecanoyl-[acyl-carrier protein] + Malonyl-[acyl-carrier protein] => 3-Oxotetradecanoyl-[acp]. Dodecanoyl-[acyl-carrier protein] + Malonyl-[acyl-carrier protein] <=> 3-Oxotetradecanoyl-[acp] + CO2 + Acyl-carrier protein (R04726, EC 2.3.1.179, 2.3.1.41). Catalysed by 3-oxoacyl-[acyl-carrier-protein] synthase I: Dtpsy_0542; 3-oxoacyl-[acyl-carrier-protein] synthase II: Dtpsy_2629.
(22) 3-Oxotetradecanoyl-[acp] => (3R)-3-Hydroxytetradecanoyl-[acyl-carrier protein]. (3R)-3-Hydroxytetradecanoyl-[acyl-carrier protein] + NADP+ <=> 3-Oxotetradecanoyl-[acp] + NADPH + H+ (R04566, EC 1.1.1.100). Catalysed by 3-oxoacyl-[acyl-carrier protein] reductase: Dtpsy_2631, Dtpsy_2744, Dtpsy_3330.
(23) (3R)-3-Hydroxytetradecanoyl-[acyl-carrier protein] => trans-Tetradec-2-enoyl-[acp]. (3R)-3-Hydroxytetradecanoyl-[acyl-carrier protein] <=> trans-Tetradec-2-enoyl-[acp] + H2O (R04568, EC 4.2.1.59). Catalysed by 3-hydroxyacyl-[acyl-carrier protein] dehydratase / trans-2-decenoyl-[acyl-carrier protein] isomerase: Dtpsy_0541; 3-hydroxyacyl-[acyl-carrier-protein] dehydratase: Dtpsy_1234.
(24) trans-Tetradec-2-enoyl-[acp] => Tetradecanoyl-[acp]. Tetradecanoyl-[acp] + NAD+ <=> trans-Tetradec-2-enoyl-[acp] + NADH + H+ (R04966, EC 1.3.1.9). Catalysed by enoyl-[acyl-carrier protein] reductase I: Dtpsy_1919. Alternatively: Tetradecanoyl-[acp] + NADP+ <=> trans-Tetradec-2-enoyl-[acp] + NADPH + H+ (R04967, EC 1.3.1.10). Catalysed by enoyl-[acyl-carrier protein] reductase I: Dtpsy_1919.
(25) Tetradecanoyl-[acp] + Malonyl-[acyl-carrier protein] => 3-Oxohexadecanoyl-[acp]. Tetradecanoyl-[acp] + Malonyl-[acyl-carrier protein] <=> 3-Oxohexadecanoyl-[acp] + CO2 + Acyl-carrier protein (R04968, EC 2.3.1.179, 2.3.1.41). Catalysed by 3-oxoacyl-[acyl-carrier-protein] synthase I: Dtpsy_0542; 3-oxoacyl-[acyl-carrier-protein] synthase II: Dtpsy_2629.
(26) 3-Oxohexadecanoyl-[acp] => (3R)-3-Hydroxypalmitoyl-[acyl-carrier protein]. (3R)-3-Hydroxypalmitoyl-[acyl-carrier protein] + NADP+ <=> 3-Oxohexadecanoyl-[acp] + NADPH + H+ (R04543, EC 1.1.1.100). Catalysed by 3-oxoacyl-[acyl-carrier protein] reductase: Dtpsy_2631, Dtpsy_2744, Dtpsy_3330.
(27) (3R)-3-Hydroxypalmitoyl-[acyl-carrier protein] => trans-Hexadec-2-enoyl-[acp]. (3R)-3-Hydroxypalmitoyl-[acyl-carrier protein] <=> trans-Hexadec-2-enoyl-[acp] + H2O (R04544, EC 4.2.1.59). Catalysed by 3-hydroxyacyl-[acyl-carrier protein] dehydratase / trans-2-decenoyl-[acyl-carrier protein] isomerase: Dtpsy_0541; 3-hydroxyacyl-[acyl-carrier-protein] dehydratase: Dtpsy_1234.
(28) trans-Hexadec-2-enoyl-[acp] => Hexadecanoyl-[acp]. Hexadecanoyl-[acp] + NAD+ <=> trans-Hexadec-2-enoyl-[acp] + NADH + H+ (R04969, EC 1.3.1.9). Catalysed by enoyl-[acyl-carrier protein] reductase I: Dtpsy_1919. Alternatively: Hexadecanoyl-[acp] + NADP+ <=> trans-Hexadec-2-enoyl-[acp] + NADPH + H+ (R04970, EC 1.3.1.10). Catalysed by enoyl-[acyl-carrier protein] reductase I: Dtpsy_1919.

[beta-Oxidation (module M00087, complete in this genome)]
(1) Palmitoyl-CoA => trans-Hexadec-2-enoyl-CoA. Palmitoyl-CoA + FAD <=> trans-Hexadec-2-enoyl-CoA + FADH2 (R01279, EC 1.3.8.7, 1.3.8.8). Catalysed by acyl-CoA dehydrogenase: Dtpsy_0078, Dtpsy_0136, Dtpsy_0224, Dtpsy_1945; long-chain-acyl-CoA dehydrogenase: Dtpsy_0120.
(2) trans-Hexadec-2-enoyl-CoA <=> (S)-3-Hydroxyhexadecanoyl-CoA. (S)-3-Hydroxyhexadecanoyl-CoA <=> trans-Hexadec-2-enoyl-CoA + H2O (R04738, EC 4.2.1.17). Catalysed by enoyl-CoA hydratase: Dtpsy_2933.
(3) (S)-3-Hydroxyhexadecanoyl-CoA <=> 3-Oxopalmitoyl-CoA. (S)-3-Hydroxyhexadecanoyl-CoA + NAD+ <=> 3-Oxopalmitoyl-CoA + NADH + H+ (R04737, EC 1.1.1.35). Catalysed by 3-hydroxyacyl-CoA dehydrogenase: Dtpsy_0573, Dtpsy_2020, Dtpsy_3020.
(4) 3-Oxopalmitoyl-CoA <=> Tetradecanoyl-CoA + Acetyl-CoA. Tetradecanoyl-CoA + Acetyl-CoA <=> CoA + 3-Oxopalmitoyl-CoA (R03991, EC 2.3.1.16). Catalysed by acetyl-CoA acyltransferase: Dtpsy_0122, Dtpsy_0574.
(5) Tetradecanoyl-CoA => trans-Tetradec-2-enoyl-CoA. Tetradecanoyl-CoA + FAD <=> trans-Tetradec-2-enoyl-CoA + FADH2 (R03990, EC 1.3.8.7, 1.3.8.8). Catalysed by acyl-CoA dehydrogenase: Dtpsy_0078, Dtpsy_0136, Dtpsy_0224, Dtpsy_1945; long-chain-acyl-CoA dehydrogenase: Dtpsy_0120.
(6) trans-Tetradec-2-enoyl-CoA <=> (S)-3-Hydroxytetradecanoyl-CoA. (S)-3-Hydroxytetradecanoyl-CoA <=> trans-Tetradec-2-enoyl-CoA + H2O (R04740, EC 4.2.1.17). Catalysed by enoyl-CoA hydratase: Dtpsy_2933.
(7) (S)-3-Hydroxytetradecanoyl-CoA <=> 3-Oxotetradecanoyl-CoA. (S)-3-Hydroxytetradecanoyl-CoA + NAD+ <=> 3-Oxotetradecanoyl-CoA + NADH (R04739, EC 1.1.1.35). Catalysed by 3-hydroxyacyl-CoA dehydrogenase: Dtpsy_0573, Dtpsy_2020, Dtpsy_3020.
(8) 3-Oxotetradecanoyl-CoA <=> Lauroyl-CoA + Acetyl-CoA. Lauroyl-CoA + Acetyl-CoA <=> CoA + 3-Oxotetradecanoyl-CoA (R03858, EC 2.3.1.16). Catalysed by acetyl-CoA acyltransferase: Dtpsy_0122, Dtpsy_0574.
(9) Lauroyl-CoA => 2-trans-Dodecenoyl-CoA. Lauroyl-CoA + FAD <=> 2-trans-Dodecenoyl-CoA + FADH2 (R03857, EC 1.3.8.7, 1.3.8.8). Catalysed by acyl-CoA dehydrogenase: Dtpsy_0078, Dtpsy_0136, Dtpsy_0224, Dtpsy_1945; long-chain-acyl-CoA dehydrogenase: Dtpsy_0120.
(10) 2-trans-Dodecenoyl-CoA <=> (S)-3-Hydroxydodecanoyl-CoA. (S)-3-Hydroxydodecanoyl-CoA <=> 2-trans-Dodecenoyl-CoA + H2O (R04170, EC 4.2.1.17). Catalysed by enoyl-CoA hydratase: Dtpsy_2933.
(11) (S)-3-Hydroxydodecanoyl-CoA <=> 3-Oxododecanoyl-CoA. (S)-3-Hydroxydodecanoyl-CoA + NAD+ <=> 3-Oxododecanoyl-CoA + NADH + H+ (R04741, EC 1.1.1.35). Catalysed by 3-hydroxyacyl-CoA dehydrogenase: Dtpsy_0573, Dtpsy_2020, Dtpsy_3020.
(12) 3-Oxododecanoyl-CoA <=> Decanoyl-CoA + Acetyl-CoA. Decanoyl-CoA + Acetyl-CoA <=> CoA + 3-Oxododecanoyl-CoA (R04742, EC 2.3.1.16). Catalysed by acetyl-CoA acyltransferase: Dtpsy_0122, Dtpsy_0574.
(13) Decanoyl-CoA => trans-Dec-2-enoyl-CoA. Decanoyl-CoA + FAD <=> trans-Dec-2-enoyl-CoA + FADH2 (R04754, EC 1.3.8.7, 1.3.8.8). Catalysed by acyl-CoA dehydrogenase: Dtpsy_0078, Dtpsy_0136, Dtpsy_0224, Dtpsy_1945; long-chain-acyl-CoA dehydrogenase: Dtpsy_0120.
(14) trans-Dec-2-enoyl-CoA <=> (S)-Hydroxydecanoyl-CoA. (S)-Hydroxydecanoyl-CoA <=> trans-Dec-2-enoyl-CoA + H2O (R04744, EC 4.2.1.17). Catalysed by enoyl-CoA hydratase: Dtpsy_2933.
(15) (S)-Hydroxydecanoyl-CoA <=> 3-Oxodecanoyl-CoA. (S)-Hydroxydecanoyl-CoA + NAD+ <=> 3-Oxodecanoyl-CoA + NADH + H+ (R04743, EC 1.1.1.35). Catalysed by 3-hydroxyacyl-CoA dehydrogenase: Dtpsy_0573, Dtpsy_2020, Dtpsy_3020.
(16) 3-Oxodecanoyl-CoA <=> Octanoyl-CoA + Acetyl-CoA. Octanoyl-CoA + Acetyl-CoA <=> CoA + 3-Oxodecanoyl-CoA (R03778, EC 2.3.1.16). Catalysed by acetyl-CoA acyltransferase: Dtpsy_0122, Dtpsy_0574.
(17) Octanoyl-CoA => trans-Oct-2-enoyl-CoA. Octanoyl-CoA + FAD <=> trans-Oct-2-enoyl-CoA + FADH2 (R03777, EC 1.3.8.7, 1.3.8.8). Catalysed by acyl-CoA dehydrogenase: Dtpsy_0078, Dtpsy_0136, Dtpsy_0224, Dtpsy_1945; long-chain-acyl-CoA dehydrogenase: Dtpsy_0120.
(18) trans-Oct-2-enoyl-CoA <=> (S)-3-Hydroxyoctanoyl-CoA. (S)-3-Hydroxyoctanoyl-CoA <=> trans-Oct-2-enoyl-CoA + H2O (R04746, EC 4.2.1.17). Catalysed by enoyl-CoA hydratase: Dtpsy_2933.
(19) (S)-3-Hydroxyoctanoyl-CoA <=> 3-Oxooctanoyl-CoA. (S)-3-Hydroxyoctanoyl-CoA + NAD+ <=> 3-Oxooctanoyl-CoA + NADH + H+ (R04745, EC 1.1.1.35). Catalysed by 3-hydroxyacyl-CoA dehydrogenase: Dtpsy_0573, Dtpsy_2020, Dtpsy_3020.
(20) 3-Oxooctanoyl-CoA <=> Hexanoyl-CoA + Acetyl-CoA. Hexanoyl-CoA + Acetyl-CoA <=> CoA + 3-Oxooctanoyl-CoA (R04747, EC 2.3.1.16). Catalysed by acetyl-CoA acyltransferase: Dtpsy_0122, Dtpsy_0574.
(21) Hexanoyl-CoA => trans-Hex-2-enoyl-CoA. Hexanoyl-CoA + FAD <=> trans-Hex-2-enoyl-CoA + FADH2 (R04751, EC 1.3.8.1, 1.3.8.7, 1.3.8.8). Catalysed by butyryl-CoA dehydrogenase: Dtpsy_3052; acyl-CoA dehydrogenase: Dtpsy_0078, Dtpsy_0136, Dtpsy_0224, Dtpsy_1945; long-chain-acyl-CoA dehydrogenase: Dtpsy_0120.
(22) trans-Hex-2-enoyl-CoA <=> (S)-Hydroxyhexanoyl-CoA. (S)-Hydroxyhexanoyl-CoA <=> trans-Hex-2-enoyl-CoA + H2O (R04749, EC 4.2.1.17). Catalysed by enoyl-CoA hydratase: Dtpsy_2933.
(23) (S)-Hydroxyhexanoyl-CoA <=> 3-Oxohexanoyl-CoA. (S)-Hydroxyhexanoyl-CoA + NAD+ <=> 3-Oxohexanoyl-CoA + NADH + H+ (R04748, EC 1.1.1.35). Catalysed by 3-hydroxyacyl-CoA dehydrogenase: Dtpsy_0573, Dtpsy_2020, Dtpsy_3020.
(24) 3-Oxohexanoyl-CoA <=> Butanoyl-CoA + Acetyl-CoA. Acetyl-CoA + Butanoyl-CoA <=> CoA + 3-Oxohexanoyl-CoA (R01177, EC 2.3.1.16, 2.3.1.9). Catalysed by acetyl-CoA C-acetyltransferase: Dtpsy_0032, Dtpsy_0142, Dtpsy_1542, Dtpsy_1682, Dtpsy_1734, Dtpsy_2019, Dtpsy_3019, Dtpsy_3054; acetyl-CoA acyltransferase: Dtpsy_0122, Dtpsy_0574.
(25) Butanoyl-CoA <=> Crotonoyl-CoA. Butanoyl-CoA + FAD <=> FADH2 + Crotonoyl-CoA (R01175, EC 1.3.8.1, 1.3.8.7). Catalysed by butyryl-CoA dehydrogenase: Dtpsy_3052; acyl-CoA dehydrogenase: Dtpsy_0078, Dtpsy_0136, Dtpsy_0224, Dtpsy_1945.
(26) Crotonoyl-CoA <=> (S)-3-Hydroxybutanoyl-CoA. (S)-3-Hydroxybutanoyl-CoA <=> Crotonoyl-CoA + H2O (R03026, EC 4.2.1.17). Catalysed by enoyl-CoA hydratase: Dtpsy_2933.
(27) (S)-3-Hydroxybutanoyl-CoA <=> Acetoacetyl-CoA. (S)-3-Hydroxybutanoyl-CoA + NAD+ <=> Acetoacetyl-CoA + NADH + H+ (R01975, EC 1.1.1.35). Catalysed by 3-hydroxyacyl-CoA dehydrogenase: Dtpsy_0573, Dtpsy_2020, Dtpsy_3020.
(28) Acetoacetyl-CoA <=> Acetyl-CoA. 2 Acetyl-CoA <=> CoA + Acetoacetyl-CoA (R00238, EC 2.3.1.16, 2.3.1.9). Catalysed by acetyl-CoA C-acetyltransferase: Dtpsy_0032, Dtpsy_0142, Dtpsy_1542, Dtpsy_1682, Dtpsy_1734, Dtpsy_2019, Dtpsy_3019, Dtpsy_3054; acetyl-CoA acyltransferase: Dtpsy_0122, Dtpsy_0574.

[Fatty acid biosynthesis, initiation (module M00082, complete in this genome)]
(1) Acetyl-CoA => Malonyl-CoA. ATP + Acetyl-CoA + HCO3- <=> ADP + Orthophosphate + Malonyl-CoA (R00742, EC 6.4.1.2). Catalysed by acetyl-CoA carboxylase, biotin carboxylase subunit: Dtpsy_2948, Dtpsy_3422; acetyl-CoA carboxylase carboxyl transferase subunit alpha: Dtpsy_2089; acetyl-CoA carboxylase carboxyl transferase subunit beta: Dtpsy_2594; acetyl-CoA carboxylase biotin carboxyl carrier protein: Dtpsy_2949.
(2) Malonyl-CoA => Malonyl-[acyl-carrier protein]. Malonyl-CoA + Acyl-carrier protein <=> CoA + Malonyl-[acyl-carrier protein] (R01626, EC 2.3.1.39). Catalysed by [acyl-carrier-protein] S-malonyltransferase: Dtpsy_2632.
(3) From the substrate of step 1: Acetyl-CoA => Acetyl-[acyl-carrier protein]. Reaction R01624. No gene is listed for this step.
(4) Acetyl-[acyl-carrier protein] + Malonyl-[acyl-carrier protein] => Acetoacetyl-[acp]. Reaction R04355 (Dtpsy_0542, Dtpsy_2629), as in step 1 of module M00083.
  Alternative to steps 3-4: Acetyl-CoA + Malonyl-[acyl-carrier protein] => Acetoacetyl-[acp]. Acetyl-CoA + Malonyl-[acyl-carrier protein] <=> Acetoacetyl-[acp] + CoA + CO2 (R10707, EC 2.3.1.180). Catalysed by 3-oxoacyl-[acyl-carrier-protein] synthase III: Dtpsy_2633.

[Further reactions]
  Hexadecanoic acid => Palmitoyl-CoA. ATP + Hexadecanoic acid + CoA <=> AMP + Palmitoyl-CoA + Diphosphate (R01280, EC 6.2.1.3). Catalysed by long-chain-fatty-acid---CoA ligase: Dtpsy_0121, Dtpsy_0461, Dtpsy_0532, Dtpsy_1541, Dtpsy_1847, Dtpsy_3299.
  Hexadecanoyl-[acp] => 3-Oxostearoyl-[acp]. Hexadecanoyl-[acp] + Malonyl-[acyl-carrier protein] <=> 3-Oxostearoyl-[acp] + Acyl-carrier protein + CO2 (R07762, EC 2.3.1.179, 2.3.1.41). Catalysed by 3-oxoacyl-[acyl-carrier-protein] synthase I: Dtpsy_0542; 3-oxoacyl-[acyl-carrier-protein] synthase II: Dtpsy_2629.
  3-Oxostearoyl-[acp] => (3R)-3-Hydroxyoctadecanoyl-[acyl-carrier protein]. 3-Oxostearoyl-[acp] + NADPH + H+ <=> (3R)-3-Hydroxyoctadecanoyl-[acyl-carrier protein] + NADP+ (R07763, EC 1.1.1.100). Catalysed by 3-oxoacyl-[acyl-carrier protein] reductase: Dtpsy_2631, Dtpsy_2744, Dtpsy_3330.
  (3R)-3-Hydroxyoctadecanoyl-[acyl-carrier protein] => (2E)-Octadecenoyl-[acp]. (3R)-3-Hydroxyoctadecanoyl-[acyl-carrier protein] <=> (2E)-Octadecenoyl-[acp] + H2O (R07764, EC 2.3.1.-, 4.2.1.-). Catalysed by 3-hydroxyacyl-[acyl-carrier-protein] dehydratase: Dtpsy_1234.
  (2E)-Octadecenoyl-[acp] => Octadecanoyl-[acyl-carrier protein]. (2E)-Octadecenoyl-[acp] + NADH + H+ <=> Octadecanoyl-[acyl-carrier protein] + NAD+ (R07765, EC 1.3.1.9). Catalysed by enoyl-[acyl-carrier protein] reductase I: Dtpsy_1919.
  Links Stearoyl-CoA and Oleoyl-CoA. Stearoyl-CoA + 2 Ferrocytochrome b5 + Oxygen + 2 H+ <=> Oleoyl-CoA + 2 Ferricytochrome b5 + 2 H2O (R02222, EC 1.14.19.1). Catalysed by stearoyl-CoA desaturase (Delta-9 desaturase): Dtpsy_2724.

[Modules complete in this genome]
  beta-Oxidation, acyl-CoA synthesis (M00086)
  Fatty acid biosynthesis, initiation (M00082)
  Fatty acid biosynthesis, elongation (M00083)
  beta-Oxidation (M00087)

[Related pathways]
  Citrate cycle (TCA cycle)
